Nucleotide interconversion in Streptococcus sanguinis SK353
Subsystem of AGORA2 Streptococcus sanguinis SK353, a genome-scale metabolic model of Streptococcus sanguinis SK353, version 2.01. It holds 58 reactions and 47 genes.

1. 2,3-Cyclic UMP 3-nucleotidohydrolase, EC 3.1.4.16
   2,3-cyclic UMP(1-) + Water → 3-UMP(2-) + proton  (cytosol)
   Genes: HMPREF9388_RS03390 or WP_002898555.1

2. 2,3-Cyclic CMP 3-nucleotidohydrolase, EC 3.1.4.16
   2,3-Cyclic CMP + Water → 3-cmp + proton  (cytosol)
   Genes: WP_002898555.1 or HMPREF9388_RS03390

3. 2,3-Cyclic AMP 3-nucleotidohydrolase, EC 3.1.4.16
   2,3-Cyclic AMP + Water → 3-AMP(2-) + proton  (cytosol)
   Genes: HMPREF9388_RS03390 or WP_002898555.1

4. 2,3-Cyclic GMP 3-nucleotidohydrolase, EC 3.1.4.16
   2,3-Cyclic GMP + Water → 3-GMP + proton  (cytosol)
   Genes: HMPREF9388_RS03390 or WP_002898555.1

5. Adenylate Kinase, EC 2.7.4.3
   AMP + ATP ⇌ 2 ADP  (cytosol)
   Genes: 888815.3.1660_17.peg

6. adenylate kinase (dTTP)
   AMP + dTTP ⇌ ADP + dTDP  (cytosol)
   Genes: 888815.3.1660_17.peg

7. Adentylate Kinase (GTP), EC 2.7.4.10, 2.7.4.4
   AMP + GTP ⇌ ADP + GDP  (cytosol)
   Genes: 888815.3.1660_17.peg

8. Adenylate Cyclase, EC 4.6.1.1
   ATP → 3,5-cyclic AMP(1-) + Diphosphate  (cytosol)
   Genes: (WP_032915149.1 or HMPREF9388_RS07785) or (HMPREF9388_RS07785 or WP_032915149.1)

9. ADPribose Diphosphatase, EC 3.6.1.13
   ADPribose + Water → AMP + 2 proton + alpha-D-Ribose 5-phosphate  (cytosol)
   Genes: WP_002897133.1 or HMPREF9388_RS09740

10. Adenylosuccinate Synthase, EC 6.3.4.4
   L-aspartate + GTP + IMP → N6-(1,2-Dicarboxyethyl)-AMP + GDP + 2 proton + hydrogenphosphate  (cytosol)
   Genes: 888815.3.2019.peg

11. 3, 5-Bisphosphate Nucleotidase, EC 3.1.3.7, 3.1.3.97
   Water + adenosine 3,5-bismonophosphate(4-) → AMP + hydrogenphosphate  (cytosol)

12. CTP Synthase (NH3), EC 6.3.4.2
   ATP + Ammonium + UTP → ADP + CTP + 2 proton + hydrogenphosphate  (cytosol)
   Genes: HMPREF9388_RS01970 or (HMPREF9388_RS01280 or WP_002899136.1)

13. adenylate kinase (CTP)
   AMP + CTP ⇌ ADP + CDP  (cytosol)
   Genes: 888815.3.1660_17.peg

14. Cytidylate Kinase (CMP), EC 2.7.4.14, 2.7.4.25
   ATP + CMP ⇌ ADP + CDP  (cytosol)
   Genes: HMPREF9388_RS09085 or WP_002897257.1

15. Ribonucleoside-Diphosphate Reductase (CDP), EC 1.17.4.1
   CDP + Reduced thioredoxin → dCDP + Water + Oxidized thioredoxin  (cytosol)
   Genes: HMPREF9388_RS05835 and (HMPREF9388_RS00700 or HMPREF9388_RS09830 or WP_002897103.1 or HMPREF9388_RS09885) and HMPREF9388_RS05840

16. adenylate kinase (dCTP)
   AMP + dCTP ⇌ ADP + dCDP  (cytosol)
   Genes: 888815.3.1660_17.peg

17. Cytidylate Kinase (dCMP), EC 2.7.4.13, 2.7.4.14, 2.7.4.25
   ATP + dCMP ⇌ ADP + dCDP  (cytosol)
   Genes: WP_002897257.1 or HMPREF9388_RS09085

18. ribonucleoside-triphosphate reductase (CTP), EC 1.17.4.2
   CTP + Reduced thioredoxin → dCTP + Water + Oxidized thioredoxin  (cytosol)
   Genes: HMPREF9388_RS00820

19. ATPcytidine 5-Phosphotransferase, EC 2.7.1.213, 2.7.1.48
   ATP + Cytidine → ADP + CMP + proton  (cytosol)
   Genes: HMPREF9388_RS06720 or WP_032907433.1

20. cytidine kinase (GTP), EC 2.7.1.213, 2.7.1.48
   Cytidine + GTP → CMP + GDP + proton  (cytosol)
   Genes: HMPREF9388_RS06720 or WP_032907433.1

21. ITPcytidine 5-phosphotransferase, EC 2.7.4.14
   Cytidine + ITP(3-) → CMP + proton + IDP(3-)  (cytosol)
   Genes: WP_002897257.1 or HMPREF9388_RS09085

22. UTPcytidine 5-phosphotransferase, EC 2.7.1.48
   Cytidine + UTP → CMP + proton + UDP  (cytosol)
   Genes: HMPREF9388_RS06720 or WP_032907433.1

23. Deoxyguanylate Kinase (dGMP:ATP), EC 2.7.4.12, 2.7.4.13, 2.7.4.8
   ATP + dGMP ⇌ ADP + dGDP  (cytosol)
   Genes: (HMPREF9388_RS10600 or WP_009659057.1) or (WP_009659057.1 or HMPREF9388_RS10600)

24. adenylate kinase (dGTP)
   AMP + dGTP ⇌ ADP + dGDP  (cytosol)
   Genes: 888815.3.1660_17.peg

25. Deoxyuridine Kinase (ATP:Deoxyuridine), EC 2.7.1.145, 2.7.1.21
   ATP + Deoxyuridine → ADP + dUMP + proton  (cytosol)
   Genes: HMPREF9388_RS07515 or WP_002897586.1

26. Thymidylate Synthase, EC 2.1.1.45
   dUMP + 5,10-Methylenetetrahydrofolate → 7,8-Dihydrofolate + dTMP  (cytosol)
   Genes: 888815.3.757_20.peg

27. DTMP Kinase, EC 2.7.4.12, 2.7.4.13, 2.7.4.9
   ATP + dTMP → ADP + dTDP  (cytosol)
   Genes: HMPREF9388_RS10015 or WP_002897075.1

28. ATP:dUMP Phosphotransferase, EC 3.2.1.18
   ATP + dUMP ⇌ ADP + dUDP  (cytosol)
   Genes: (WP_009659057.1 or HMPREF9388_RS10600) or WP_002897075.1

29. adenylate kinase (dUTP)
   AMP + dUTP ⇌ ADP + dUDP  (cytosol)
   Genes: 888815.3.1660_17.peg

30. Deoxyuridine Phosphorylase, EC 2.4.2.1, 2.4.2.2, 2.4.2.3, 2.4.2.4
   Deoxyuridine + hydrogenphosphate ⇌ 2-Deoxy-D-ribose 1-phosphate + uracil  (cytosol)
   Genes: (HMPREF9388_RS07975 or HMPREF9388_RS07980) or (WP_002897692.1 or HMPREF9388_RS06995) or (WP_032915147.1 or WP_002895398.1)

31. IMP Dehydrogenase, EC 1.1.1.205
   Water + IMP + Nicotinamide adenine dinucleotide → proton + Nicotinamide adenine dinucleotide - reduced + Xanthosine 5-phosphate  (cytosol)
   Genes: 888815.3.697_19.peg

32. GMP Synthase, EC 6.3.5.2
   ATP + L-glutamine + Water + Xanthosine 5-phosphate → AMP + L-glutamate + GMP + 2 proton + Diphosphate  (cytosol)
   Genes: 888815.3.199.peg or 888815.3.2197_17.peg

33. Guanylate Kinase (GMP:ATP), EC 2.7.4.8
   ATP + GMP ⇌ ADP + GDP  (cytosol)
   Genes: (WP_009659057.1 or HMPREF9388_RS10600) or (HMPREF9388_RS10600 or WP_009659057.1)

34. guanylate kinase (GMPdATP), EC 2.7.4.8
   dATP + GMP ⇌ dADP + GDP  (cytosol)
   Genes: WP_009659057.1 or HMPREF9388_RS10600

35. adenylate kinase (dATP)
   AMP + dATP ⇌ ADP + dADP  (cytosol)
   Genes: 888815.3.1660_17.peg

36. ATP:AMP Phosphotransferase Ec:2.7.4.11
   ATP + dAMP(2-) ⇌ ADP + dADP  (cytosol)
   Genes: WP_002898720.1 or HMPREF9388_RS02810

37. 5-Nucleotidase (GMP), EC 3.1.3.5
   GMP + Water → Guanosine + hydrogenphosphate  (cytosol)
   Genes: HMPREF9388_RS07900

38. Guanosine Aminohydrolase, EC 3.5.4.15
   Guanosine + Water + proton ⇌ Ammonium + xanthosine  (cytosol)
   Genes: HMPREF9388_RS08775 or WP_002897324.1

39. Purine-Nucleoside Phosphorylase (Xanthosine), EC 2.4.2.-, 2.4.2.1
   hydrogenphosphate + xanthosine ⇌ alpha-D-Ribose 1-phosphate + Xanthine  (cytosol)
   Genes: (HMPREF9388_RS07975 or HMPREF9388_RS07980) or (WP_002895398.1 or WP_032915147.1)

40. Purine-Nucleoside Phosphorylase (Adenosine), EC 2.4.2.1
   Adenosine + hydrogenphosphate ⇌ Adenine + alpha-D-Ribose 1-phosphate  (cytosol)
   Genes: (HMPREF9388_RS07980 or HMPREF9388_RS07975) or (WP_002895398.1 or WP_032915147.1)

41. 5-Nucleotidase (XMP), EC 3.1.3.5
   Water + Xanthosine 5-phosphate → hydrogenphosphate + xanthosine  (cytosol)
   Genes: HMPREF9388_RS07900

42. Inosine hydrolase, EC 3.2.2.8
   Water + Inosine → Hypoxanthine + D-ribose  (cytosol)
   Genes: WP_002897162.1

43. ATP:nucleoside-phosphate phosphotransferase
   ATP + Nucleoside phosphate ⇌ ADP + Nucleoside diphosphate  (cytosol)
   Genes: WP_009659057.1 or HMPREF9388_RS10600

44. 5-Nucleotidase (dAMP), EC 3.1.3.5, 3.1.3.89
   dAMP(2-) + Water → 2-deoxyadenosine + hydrogenphosphate  (cytosol)
   Genes: HMPREF9388_RS07900

45. 5-Nucleotidase (AMP), EC 3.1.3.5
   AMP + Water → Adenosine + hydrogenphosphate  (cytosol)
   Genes: HMPREF9388_RS07900

46. Adenosine Kinase, EC 2.7.1.20, 2.7.1.74
   Adenosine + ATP → ADP + AMP + proton  (cytosol)
   Genes: HMPREF9388_RS09555 or WP_002897163.1

47. 5-Nucleotidase (dGMP), EC 3.1.3.5, 3.1.3.89
   dGMP + Water → Deoxyguanosine + hydrogenphosphate  (cytosol)
   Genes: HMPREF9388_RS07900

48. Ribonucleoside-Diphosphate Reductase (ADP), EC 1.17.4.1
   ADP + Reduced thioredoxin → dADP + Water + Oxidized thioredoxin  (cytosol)
   Genes: HMPREF9388_RS05835 and HMPREF9388_RS05840 and (WP_002897103.1 or HMPREF9388_RS09885 or HMPREF9388_RS09830 or HMPREF9388_RS00700)

49. Ribonucleoside-Diphosphate Reductase (GDP), EC 1.17.4.1
   GDP + Reduced thioredoxin → dGDP + Water + Oxidized thioredoxin  (cytosol)
   Genes: (WP_002897103.1 or HMPREF9388_RS09885 or HMPREF9388_RS00700 or HMPREF9388_RS09830) and HMPREF9388_RS05840 and HMPREF9388_RS05835

50. Ribonucleoside-Diphosphate Reductase (UDP), EC 1.17.4.1
   Reduced thioredoxin + UDP → dUDP + Water + Oxidized thioredoxin  (cytosol)
   Genes: HMPREF9388_RS05840 and (HMPREF9388_RS09885 or WP_002897103.1 or HMPREF9388_RS00700 or HMPREF9388_RS09830) and HMPREF9388_RS05835

51. ribonucleoside-triphosphate reductase (ATP), EC 1.17.4.2
   ATP + Reduced thioredoxin → dATP + Water + Oxidized thioredoxin  (cytosol)
   Genes: HMPREF9388_RS00820

52. ribonucleoside-triphosphate reductase (GTP), EC 1.17.4.2
   GTP + Reduced thioredoxin → dGTP + Water + Oxidized thioredoxin  (cytosol)
   Genes: HMPREF9388_RS00820

53. Nucleoside triphosphate tripolyhydrolase, EC 3.1.5.1
   dGTP + Water → Deoxyguanosine + triphosphate(5-)  (cytosol)
   Genes: HMPREF9388_RS06295

54. adenylate kinase (Inorganic triphosphate), EC 2.7.4.3
   AMP + triphosphate(5-) ⇌ ADP + Diphosphate  (cytosol)
   Genes: HMPREF9388_RS02810 or WP_002898720.1

55. ribonucleoside-triphosphate reductase (UTP), EC 1.17.4.2
   Reduced thioredoxin + UTP → dUTP + Water + Oxidized thioredoxin  (cytosol)
   Genes: HMPREF9388_RS00820

56. Thymidine Kinase (ATP:Thymidine), EC 2.7.1.145, 2.7.1.21
   ATP + Thymidine → ADP + dTMP + proton  (cytosol)
   Genes: WP_002897586.1 or HMPREF9388_RS07515

57. UMP Kinase, EC 2.7.4.14, 2.7.4.22, 2.7.4.4
   ATP + UMP ⇌ ADP + UDP  (cytosol)
   Genes: (HMPREF9388_RS02810 or WP_002898720.1) or (HMPREF9388_RS10600 or WP_009659057.1)

58. Uridine triphosphate:AMP phosphotransferase, EC 2.7.4.10
   AMP + UTP ⇌ ADP + UDP  (cytosol)
   Genes: 888815.3.1660_17.peg

Genes: HMPREF9388_RS03390, WP_002898555.1, 888815.3.1660_17.peg, HMPREF9388_RS02810, WP_002898720.1, WP_032915149.1, HMPREF9388_RS07785, HMPREF9388_RS09555, WP_002897163.1, WP_002897133.1, HMPREF9388_RS09740, 888815.3.2019.peg, HMPREF9388_RS01970, HMPREF9388_RS01280, WP_002899136.1, HMPREF9388_RS06720, WP_032907433.1, WP_002897257.1, HMPREF9388_RS09085, HMPREF9388_RS10600, WP_009659057.1, HMPREF9388_RS10015, WP_002897075.1, HMPREF9388_RS07515, WP_002897586.1, HMPREF9388_RS07975, HMPREF9388_RS07980, WP_002897692.1, HMPREF9388_RS06995, WP_032915147.1, WP_002895398.1, 888815.3.199.peg, 888815.3.2197_17.peg, 888815.3.697_19.peg, WP_002897162.1, HMPREF9388_RS07900, HMPREF9388_RS06295, HMPREF9388_RS05835, HMPREF9388_RS05840, WP_002897103.1, HMPREF9388_RS09885, HMPREF9388_RS09830, HMPREF9388_RS00700, HMPREF9388_RS00820, 888815.3.757_20.peg, HMPREF9388_RS08775, WP_002897324.1